Cardiolipin Biosynthesis CL(12:0/15:0/17:0/18:0) (SMP0264735)

Organism: Mus musculus
Category: Metabolite Pathway / Metabolic

Reactions among these elements:
1. Dihydroxyacetone phosphate + NADH => Glycerol 3-phosphate + NAD; enzyme: Glycerol-3-phosphate dehydrogenase [NAD(+)], cytoplasmic (Gpd1)
2. Lauroyl-CoA + Glycerol 3-phosphate => Coenzyme A + LysoPA(12:0/0:0); enzyme: Glycerol-3-phosphate acyltransferase (Gpam), glycerol-3-phosphate acyltransferase

Proteins:
Glycerol-3-phosphate dehydrogenase [NAD(+)], cytoplasmic (Gpd1, P13707); Glycerol-3-phosphate dehydrogenase [NAD(+)], cytoplasmic (Gpd1, Q5DTS5); 1-Acyl-sn-glycerol-3-phosphate acyltransferase epsilon (Agpat5, Q9D1E8); 1-acyl-sn-glycerol-3-phosphate acyltransferase epsilon (Agpat5, Q8CGN6); Phosphatidate cytidylyltransferase 2 (Cds2, Q99L43); Phosphatidate cytidylyltransferase 2 (Cds2, Q6NSU1); CDP-diacylglycerol--glycerol-3-phosphate 3-phosphatidyltransferase, mitochondrial (Pgs1, Q8BHF7); CDP-diacylglycerol--glycerol-3-phosphate 3-phosphatidyltransferase, mitochondrial (Pgs1, Q8R4R7); Phosphatidylglycerophosphatase and protein-tyrosine phosphatase 1 (Ptpmt1, Q66GT5); Phosphatidylglycerophosphatase and protein-tyrosine phosphatase 1 (Ptpmt1, Q9D622); Glycerol-3-phosphate acyltransferase

Genes in the diagram:
Gpam

Metabolites:
CDP-DG(12:0/15:0); Coenzyme A; Cytidine monophosphate; Cytidine triphosphate; Dihydroxyacetone phosphate; Glycerol 3-phosphate; Hydrogen Ion; Lauroyl-CoA; LysoPA(12:0/0:0); NAD; NADH; PA(12:0/15:0); Pentadecanoyl-CoA; PG(16:0/16:0); PGP(12:0/15:0); Phosphate; Pyrophosphate; Water

Summary:
Cardiolipin (CL) is an important component of the inner mitochondrial membrane where it constitutes about 20% of the total lipid composition. It is essential for the optimal function of numerous enzymes that are involved in mitochondrial energy metabolism (Wikipedia). Cardiolipin biosynthesis occurs mainly in the mitochondria, but there also exists an alternative synthesis route for CDP-diacylglycerol that takes place in the endoplasmic reticulum. This second route may supplement this pathway. All membrane-localized enzymes are coloured dark green in the image. First, dihydroxyacetone phosphate (or glycerone phosphate) from glycolysis is used by the cytosolic enzyme glycerol-3-phosphate dehydrogenase [NAD(+)] to synthesize sn-glycerol 3-phosphate. Second, the mitochondrial outer membrane enzyme glycerol-3-phosphate acyltransferase esterifies an acyl-group to the sn-1 position of sn-glycerol 3-phosphate to form 1-acyl-sn-glycerol 3-phosphate (lysophosphatidic acid or LPA). Third, the enzyme 1-acyl-sn-glycerol-3-phosphate acyltransferase converts LPA into phosphatidic acid (PA or 1,2-diacyl-sn-glycerol 3-phosphate) by esterifying an acyl-group to the sn-2 position of the glycerol backbone. PA is then transferred to the inner mitochondrial membrane to continue cardiolipin synthesis. Fourth, magnesium-dependent phosphatidate cytidylyltransferase catalyzes the conversion of PA into CDP-diacylglycerol. Fifth, CDP-diacylglycerol--glycerol-3-phosphate 3-phosphatidyltransferase synthesizes phosphatidylglycerophosphate (PGP). Sixth, phosphatidylglycerophosphatase and protein-tyrosine phosphatase dephosphorylates PGP to form phosphatidylglycerol (PG). Last, cardiolipin synthase catalyzes the synthesis of cardiolipin by transferring a phosphatidyl group from a second CDP-diacylglycerol to PG. It requires a divalent metal cation cofactor.

References:
PMID 3027100, PMID 3755721, PMID 3015943, PMID 1721057, PMID 16682971, PMID 16141072